One subsystem of AGORA2 Escherichia coli PA15, a genome-scale metabolic model of Escherichia coli PA15, version 2.01: 13 reactions and 20 genes.

1. Formate Dehydrogenase, EC 1.2.1.2
   Formate + Nicotinamide adenine dinucleotide => Carbon dioxide + Nicotinamide adenine dinucleotide - reduced  (cytosol)
   Genes: ECPA15_RS12000 or (ECPA15_RS11990 or ECPA15_RS11985) or ECPA15_RS11995 or ECPA15_RS12130 or ECPA15_RS26875 or ECPA15_RS26865 or ECPA15_RS26870 or ECPA15_RS26885

2. Glycolaldehyde dehydrogenase, EC 1.2.1.21
   glycolaldehyde + Water + Nicotinamide adenine dinucleotide <=> glycolate + 2 proton + Nicotinamide adenine dinucleotide - reduced  (cytosol)
   Genes: ECPA15_RS11680

3. Glyoxylate synthase, reversible, EC 2.3.3.9
   Coenzyme A + proton + L-malate <=> Acetyl-CoA + glyoxylate + Water  (cytosol)
   Genes: 1005496.3.5078_44.peg

4. glyoxalate carboligase, EC 4.1.1.47
   2 glyoxylate + proton => 2-Hydroxy-3-oxopropanoate + Carbon dioxide  (cytosol)
   Genes: ECPA15_RS04140

5. hydroxypyruvate isomerase, EC 5.3.1.22
   3-hydroxypyruvate <=> 2-Hydroxy-3-oxopropanoate  (cytosol)
   Genes: ECPA15_RS04145

6. tartronate semialdehyde reductase irreversible
   2-Hydroxy-3-oxopropanoate + proton + Nicotinamide adenine dinucleotide - reduced => D-glycerate + Nicotinamide adenine dinucleotide  (cytosol)
   Genes: ECPA15_RS22475 or ECPA15_RS04150

7. tartronate semialdehyde reductase, NADP, EC 1.1.1.60
   2-Hydroxy-3-oxopropanoate + proton + Nicotinamide adenine dinucleotide phosphate - reduced <=> D-glycerate + Nicotinamide adenine dinucleotide phosphate  (cytosol)
   Genes: ECPA15_RS22475 or ECPA15_RS04150

8. lacaldehyde reductase (S-propane-1,2-diol forming), EC 1.1.1.77
   proton + (S)-lactaldehyde + Nicotinamide adenine dinucleotide - reduced <=> (S)-propane-1,2-diol + Nicotinamide adenine dinucleotide  (cytosol)
   Genes: ECPA15_RS20675

9. Phosphoglycolate Phosphatase, EC 3.1.3.18
   2-phosphonatoglycolate(3-) + Water => glycolate + hydrogenphosphate  (cytosol)
   Genes: ECPA15_RS23695

10. (R,R)-tartrate carboxy-lyase (D-glycerate-forming), irreversible
   proton + L-tartrate => Carbon dioxide + D-glycerate  (cytosol)
   Genes: ECPA15_RS14140 and ECPA15_RS14140

11. L(+)-tartrate dehydratase, EC 4.2.1.32
   L-tartrate => Water + Oxaloacetate  (cytosol)
   Genes: ECPA15_RS22175 or ECPA15_RS22170

12. tartrate dehydrogenase, EC 1.1.1.93
   Nicotinamide adenine dinucleotide + L-tartrate <=> proton + Nicotinamide adenine dinucleotide - reduced + Oxaloglycolate  (cytosol)
   Genes: ECPA15_RS14140 and ECPA15_RS14140

13. meso-Tartaric acid:NAD+ oxidoreductase, EC 1.1.1.93
   Nicotinamide adenine dinucleotide + meso-Tartrate <=> proton + Nicotinamide adenine dinucleotide - reduced + Oxaloglycolate  (cytosol)
   Genes: ECPA15_RS14140 and ECPA15_RS14140

Subsystem: Glyoxylate and dicarboxylate metabolism